One subsystem of Enterococcus faecalis ATCC 29212 (maitevs/proyecto_redes), a genome-scale metabolic model of Enterococcus faecalis ATCC 29212: 5 reactions and 10 genes.
The model file names no subsystems; reactions are grouped by the subsystem or pathway that their identifiers have in BiGG, VMH, KEGG or MetaCyc, so a group may be only a fragment of its pathway.

1. 3, 4-Dihydroxyphenylethyleneglycol:NAD+ Oxidoreductase, EC 1.1.1.1
   3,4-Dihydroxymandelaldehyde + H+ + NADH <-> 3,4-Dihydroxyphenylethyleneglycol + NAD+  (cytosol)
   Genes: BQ6123_RS05570 or WP_002361859.1 or WP_002401114.1 or BQ6123_RS02595 or BQ6123_RS03520 or WP_010707222.1

2. 3-Hydroxy-L-Tyrosine Carboxy-Lyase, EC 4.1.1.28
   L-dopa + H+ -> CO2 + Dopamine  (cytosol)
   Genes: 1201292.3.2187.peg

3. L-Tyrosine Carboxy-Lyase, EC 4.1.1.25, 4.1.1.28
   H+ + L-tyrosine -> CO2 + Tyramine  (cytosol)
   Genes: 1201292.3.2187.peg

4. 3-Maleylpyruvate cis-trans-isomerase
   Maleylpyruvate, Maleylpyruvic acid, 3-Maleylpyruvate <-> 3-Fumarylpyruvate  (cytosol)
   Genes: WP_071646569.1

5. ATP:[protein]-L-tyrosine O-phosphotransferase (receptor-type)
   ATP-energy + H+ + Protein tyrosine <-> Protein Tyrosine Phosphate + ADP  (cytosol)
   Genes: WP_033625014.1 or WP_002363841.1

Subsystem: Tyrosine metabolism